Galactose metabolism in Shigella dysenteriae 225 75
Subsystem of AGORA2 Shigella dysenteriae 225 75, a genome-scale metabolic model of Shigella dysenteriae 225 75, version 2.01. It holds 5 reactions and 7 genes.

reaction | equation | compartment | EC | gene rule | PMID
GALK: Galactokinase | ATP + D-Galactose -> ADP + D-galactopyranose 1-phosphate + H+ | cytosol | 2.7.1.6 | BD80_RS17950 | -
GALT: Galactose-1-Phosphate Uridylyltransferase | D-galactopyranose 1-phosphate + H+ + UTP <-> Diphosphate + UDP-D-galactose(2-) | cytosol | 2.7.7.10, 2.7.7.64 | BD80_RS17945 | -
UDPG4E: UDPglucose 4-Epimerase | UDPglucose <-> UDP-D-galactose(2-) | cytosol | 5.1.3.2 | BD80_RS11750 or BD80_RS17940 | -
GALU: UTP-Glucose-1-Phosphate Uridylyltransferase | D-Glucose 1-phosphate + H+ + UTP <-> Diphosphate + UDPglucose | cytosol | 2.7.7.9 | BD80_RS15310 or BD80_RS0124590 | -
GLTPD: Galactitol-1-phosphate dehydrogenase | Galactitol 1-phosphate + NAD+ <-> H+ + NADH + D-Tagatose 6-phosphate | cytosol | 1.1.1.251 | BD80_RS11405 | -

Genes: BD80_RS17950, BD80_RS17945, BD80_RS15310, BD80_RS0124590, BD80_RS11405, BD80_RS11750, BD80_RS17940